# Riboflavin metabolism - Methylosinus sp. 3S-1
KEGG pathway myss00740
Organism: Methylosinus sp. 3S-1 (Prokaryotes > Bacteria > Alphaproteobacteria > Methylosinus)
Derived from the reference map by orthology, which does not show that the pathway is active here.
Only part of this genome's gene assignments is listed here.
Class: Metabolism > Metabolism of cofactors and vitamins

Reactions
- GTP => 2,5-Diamino-6-(5-phospho-D-ribosylamino)pyrimidin-4(3H)-one. GTP + 4 H2O <=> Formate + 2,5-Diamino-6-(5-phospho-D-ribosylamino)pyrimidin-4(3H)-one + 2 Orthophosphate (R00425, EC 3.5.4.25). Catalysed by GTP cyclohydrolase II: ribA (Ms3S1_p10250); 3,4-dihydroxy 2-butanone 4-phosphate synthase / GTP cyclohydrolase II: ribB (Ms3S1_35730).
- D-Ribulose 5-phosphate => L-3,4-Dihydroxybutan-2-one 4-phosphate. D-Ribulose 5-phosphate <=> L-3,4-Dihydroxybutan-2-one 4-phosphate + Formate (R07281, EC 4.1.99.12). Catalysed by 3,4-dihydroxy 2-butanone 4-phosphate synthase / GTP cyclohydrolase II: ribB.
- 5-Amino-6-(1-D-ribitylamino)uracil + L-3,4-Dihydroxybutan-2-one 4-phosphate => 6,7-Dimethyl-8-(D-ribityl)lumazine. 5-Amino-6-(1-D-ribitylamino)uracil + L-3,4-Dihydroxybutan-2-one 4-phosphate <=> 6,7-Dimethyl-8-(D-ribityl)lumazine + 2 H2O + Orthophosphate (R04457, EC 2.5.1.78). Catalysed by 6,7-dimethyl-8-ribityllumazine synthase: ribH (Ms3S1_38520).
- Reduced FMN => Dimethylbenzimidazole. Reduced FMN + Oxygen <=> Dimethylbenzimidazole + D-Erythrose 4-phosphate + H2O (R09083, EC 1.13.11.79). Catalysed by 5,6-dimethylbenzimidazole synthase: bluB (Ms3S1_03610).
